ME_matrix_GlcAer_WT (opencobra/cobratoolbox): Reactions with no subsystem (part 207 of 494)
Organism: an organism or community that the file does not name
61636 reactions.

- 143 EF-G.GTP + 13 EF-Tu.GTP.ala1-tRNA + 2 EF-Tu.GTP.ala2-tRNA + 14 EF-Tu.GTP.arg1-tRNA + 3 EF-Tu.GTP.asn1-tRNA + 2 EF-Tu.GTP.asp1-tRNA + 3 EF-Tu.GTP.gln1-tRNA + 9 EF-Tu.GTP.glu1-tRNA + 26 EF-Tu.GTP.gly1-tRNA + EF-Tu.GTP.hisR-tRNA + 10 EF-Tu.GTP.ile1-tRNA + 10 EF-Tu.GTP.leu1-tRNA + EF-Tu.GTP.leuU-tRNA + EF-Tu.GTP.leuZ-tRNA + 13 EF-Tu.GTP.lys1-tRNA + EF-Tu.GTP.met1-tRNA + 4 EF-Tu.GTP.phe1-tRNA + 3 EF-Tu.GTP.pro1-tRNA + EF-Tu.GTP.pro2-tRNA + EF-Tu.GTP.ser1-tRNA + 6 EF-Tu.GTP.ser2-tRNA + EF-Tu.GTP.thr1-tRNA + 5 EF-Tu.GTP.thr2-tRNA + 2 EF-Tu.GTP.thr3-tRNA + EF-Tu.GTP.thrU-tRNA + EF-Tu.GTP.tyr1-tRNA + 7 EF-Tu.GTP.val1-tRNA + 2 EF-Tu.GTP.val3-tRNA + 715 mg2 + rib_ini_b3301_1 -> rib_70_elo1_b3301_1_cplx. tl_elo_b3301_1_rib1, no gene assigned.
- 142 H2O + rib_70_elo1_b3301_1_cplx -> 142 EF-G.GDP + 142 EF-Tu.GDP + 13 ala1_tRNA + 2 ala2_tRNA + 14 arg1_tRNA + 3 asn1_tRNA + 2 asp1_tRNA + fmet_tRNA + 3 gln1_tRNA + 8 glu1_tRNA + 26 gly1_tRNA + 284 H+ + hisR_tRNA + 10 ile1_tRNA + 10 leu1_tRNA + leuU_tRNA + leuZ_tRNA + 13 lys1_tRNA + met1_tRNA + 715 mg2 + 4 phe1_tRNA + 284 Phosphate + 3 pro1_tRNA + pro2_tRNA + rib_70_elo2_b3301_1_cplx + ser1_tRNA + 6 ser2_tRNA + thr1_tRNA + 5 thr2_tRNA + 2 thr3_tRNA + thrU_tRNA + tyr1_tRNA + 7 val1_tRNA + 2 val3_tRNA. tl_elo_b3301_1_rib2, no gene assigned.
- 572 EF-G.GTP + 52 EF-Tu.GTP.ala1-tRNA + 8 EF-Tu.GTP.ala2-tRNA + 56 EF-Tu.GTP.arg1-tRNA + 12 EF-Tu.GTP.asn1-tRNA + 8 EF-Tu.GTP.asp1-tRNA + 12 EF-Tu.GTP.gln1-tRNA + 36 EF-Tu.GTP.glu1-tRNA + 104 EF-Tu.GTP.gly1-tRNA + 4 EF-Tu.GTP.hisR-tRNA + 40 EF-Tu.GTP.ile1-tRNA + 40 EF-Tu.GTP.leu1-tRNA + 4 EF-Tu.GTP.leuU-tRNA + 4 EF-Tu.GTP.leuZ-tRNA + 52 EF-Tu.GTP.lys1-tRNA + 4 EF-Tu.GTP.met1-tRNA + 16 EF-Tu.GTP.phe1-tRNA + 12 EF-Tu.GTP.pro1-tRNA + 4 EF-Tu.GTP.pro2-tRNA + 4 EF-Tu.GTP.ser1-tRNA + 24 EF-Tu.GTP.ser2-tRNA + 4 EF-Tu.GTP.thr1-tRNA + 20 EF-Tu.GTP.thr2-tRNA + 8 EF-Tu.GTP.thr3-tRNA + 4 EF-Tu.GTP.thrU-tRNA + 4 EF-Tu.GTP.tyr1-tRNA + 28 EF-Tu.GTP.val1-tRNA + 8 EF-Tu.GTP.val3-tRNA + 2860 mg2 + rib_ini_b3301_4 -> rib_70_elo1_b3301_4_cplx. tl_elo_b3301_4_rib1, no gene assigned.
- 568 H2O + rib_70_elo1_b3301_4_cplx -> 568 EF-G.GDP + 568 EF-Tu.GDP + 52 ala1_tRNA + 8 ala2_tRNA + 56 arg1_tRNA + 12 asn1_tRNA + 8 asp1_tRNA + 4 fmet_tRNA + 12 gln1_tRNA + 32 glu1_tRNA + 104 gly1_tRNA + 1136 H+ + 4 hisR_tRNA + 40 ile1_tRNA + 40 leu1_tRNA + 4 leuU_tRNA + 4 leuZ_tRNA + 52 lys1_tRNA + 4 met1_tRNA + 2860 mg2 + 16 phe1_tRNA + 1136 Phosphate + 12 pro1_tRNA + 4 pro2_tRNA + rib_70_elo2_b3301_4_cplx + 4 ser1_tRNA + 24 ser2_tRNA + 4 thr1_tRNA + 20 thr2_tRNA + 8 thr3_tRNA + 4 thrU_tRNA + 4 tyr1_tRNA + 28 val1_tRNA + 8 val3_tRNA. tl_elo_b3301_4_rib2, no gene assigned.
- 1144 EF-G.GTP + 104 EF-Tu.GTP.ala1-tRNA + 16 EF-Tu.GTP.ala2-tRNA + 112 EF-Tu.GTP.arg1-tRNA + 24 EF-Tu.GTP.asn1-tRNA + 16 EF-Tu.GTP.asp1-tRNA + 24 EF-Tu.GTP.gln1-tRNA + 72 EF-Tu.GTP.glu1-tRNA + 208 EF-Tu.GTP.gly1-tRNA + 8 EF-Tu.GTP.hisR-tRNA + 80 EF-Tu.GTP.ile1-tRNA + 80 EF-Tu.GTP.leu1-tRNA + 8 EF-Tu.GTP.leuU-tRNA + 8 EF-Tu.GTP.leuZ-tRNA + 104 EF-Tu.GTP.lys1-tRNA + 8 EF-Tu.GTP.met1-tRNA + 32 EF-Tu.GTP.phe1-tRNA + 24 EF-Tu.GTP.pro1-tRNA + 8 EF-Tu.GTP.pro2-tRNA + 8 EF-Tu.GTP.ser1-tRNA + 48 EF-Tu.GTP.ser2-tRNA + 8 EF-Tu.GTP.thr1-tRNA + 40 EF-Tu.GTP.thr2-tRNA + 16 EF-Tu.GTP.thr3-tRNA + 8 EF-Tu.GTP.thrU-tRNA + 8 EF-Tu.GTP.tyr1-tRNA + 56 EF-Tu.GTP.val1-tRNA + 16 EF-Tu.GTP.val3-tRNA + 5720 mg2 + rib_ini_b3301_8 -> rib_70_elo1_b3301_8_cplx. tl_elo_b3301_8_rib1, no gene assigned.
- 1136 H2O + rib_70_elo1_b3301_8_cplx -> 1136 EF-G.GDP + 1136 EF-Tu.GDP + 104 ala1_tRNA + 16 ala2_tRNA + 112 arg1_tRNA + 24 asn1_tRNA + 16 asp1_tRNA + 8 fmet_tRNA + 24 gln1_tRNA + 64 glu1_tRNA + 208 gly1_tRNA + 2272 H+ + 8 hisR_tRNA + 80 ile1_tRNA + 80 leu1_tRNA + 8 leuU_tRNA + 8 leuZ_tRNA + 104 lys1_tRNA + 8 met1_tRNA + 5720 mg2 + 32 phe1_tRNA + 2272 Phosphate + 24 pro1_tRNA + 8 pro2_tRNA + rib_70_elo2_b3301_8_cplx + 8 ser1_tRNA + 48 ser2_tRNA + 8 thr1_tRNA + 40 thr2_tRNA + 16 thr3_tRNA + 8 thrU_tRNA + 8 tyr1_tRNA + 56 val1_tRNA + 16 val3_tRNA. tl_elo_b3301_8_rib2, no gene assigned.
- 58 EF-G.GTP + 5 EF-Tu.GTP.ala1-tRNA + 6 EF-Tu.GTP.arg1-tRNA + EF-Tu.GTP.asn1-tRNA + EF-Tu.GTP.asp1-tRNA + EF-Tu.GTP.gln2-tRNA + 4 EF-Tu.GTP.glu1-tRNA + 5 EF-Tu.GTP.gly1-tRNA + 2 EF-Tu.GTP.hisR-tRNA + 6 EF-Tu.GTP.ile1-tRNA + 4 EF-Tu.GTP.leu1-tRNA + EF-Tu.GTP.leuU-tRNA + 5 EF-Tu.GTP.lys1-tRNA + 2 EF-Tu.GTP.met1-tRNA + EF-Tu.GTP.phe1-tRNA + EF-Tu.GTP.pro1-tRNA + EF-Tu.GTP.pro2-tRNA + EF-Tu.GTP.ser1-tRNA + EF-Tu.GTP.serV-tRNA + 2 EF-Tu.GTP.thr1-tRNA + 3 EF-Tu.GTP.thr2-tRNA + EF-Tu.GTP.thr3-tRNA + EF-Tu.GTP.val1-tRNA + 3 EF-Tu.GTP.val3-tRNA + 290 mg2 + rib_ini_b3302_1 -> rib_70_elo1_b3302_1_cplx. tl_elo_b3302_1_rib1, no gene assigned.
- 57 H2O + rib_70_elo1_b3302_1_cplx -> 57 EF-G.GDP + 57 EF-Tu.GDP + 5 ala1_tRNA + 6 arg1_tRNA + asn1_tRNA + asp1_tRNA + fmet_tRNA + gln2_tRNA + 3 glu1_tRNA + 5 gly1_tRNA + 114 H+ + 2 hisR_tRNA + 6 ile1_tRNA + 4 leu1_tRNA + leuU_tRNA + 5 lys1_tRNA + 2 met1_tRNA + 290 mg2 + phe1_tRNA + 114 Phosphate + pro1_tRNA + pro2_tRNA + rib_70_elo2_b3302_1_cplx + ser1_tRNA + serV_tRNA + 2 thr1_tRNA + 3 thr2_tRNA + thr3_tRNA + val1_tRNA + 3 val3_tRNA. tl_elo_b3302_1_rib2, no gene assigned.
- 174 EF-G.GTP + 15 EF-Tu.GTP.ala1-tRNA + 18 EF-Tu.GTP.arg1-tRNA + 3 EF-Tu.GTP.asn1-tRNA + 3 EF-Tu.GTP.asp1-tRNA + 3 EF-Tu.GTP.gln2-tRNA + 12 EF-Tu.GTP.glu1-tRNA + 15 EF-Tu.GTP.gly1-tRNA + 6 EF-Tu.GTP.hisR-tRNA + 18 EF-Tu.GTP.ile1-tRNA + 12 EF-Tu.GTP.leu1-tRNA + 3 EF-Tu.GTP.leuU-tRNA + 15 EF-Tu.GTP.lys1-tRNA + 6 EF-Tu.GTP.met1-tRNA + 3 EF-Tu.GTP.phe1-tRNA + 3 EF-Tu.GTP.pro1-tRNA + 3 EF-Tu.GTP.pro2-tRNA + 3 EF-Tu.GTP.ser1-tRNA + 3 EF-Tu.GTP.serV-tRNA + 6 EF-Tu.GTP.thr1-tRNA + 9 EF-Tu.GTP.thr2-tRNA + 3 EF-Tu.GTP.thr3-tRNA + 3 EF-Tu.GTP.val1-tRNA + 9 EF-Tu.GTP.val3-tRNA + 870 mg2 + rib_ini_b3302_3 -> rib_70_elo1_b3302_3_cplx. tl_elo_b3302_3_rib1, no gene assigned.
- 171 H2O + rib_70_elo1_b3302_3_cplx -> 171 EF-G.GDP + 171 EF-Tu.GDP + 15 ala1_tRNA + 18 arg1_tRNA + 3 asn1_tRNA + 3 asp1_tRNA + 3 fmet_tRNA + 3 gln2_tRNA + 9 glu1_tRNA + 15 gly1_tRNA + 342 H+ + 6 hisR_tRNA + 18 ile1_tRNA + 12 leu1_tRNA + 3 leuU_tRNA + 15 lys1_tRNA + 6 met1_tRNA + 870 mg2 + 3 phe1_tRNA + 342 Phosphate + 3 pro1_tRNA + 3 pro2_tRNA + rib_70_elo2_b3302_3_cplx + 3 ser1_tRNA + 3 serV_tRNA + 6 thr1_tRNA + 9 thr2_tRNA + 3 thr3_tRNA + 3 val1_tRNA + 9 val3_tRNA. tl_elo_b3302_3_rib2, no gene assigned.
- 166 EF-G.GTP + 15 EF-Tu.GTP.ala1-tRNA + 5 EF-Tu.GTP.ala2-tRNA + 10 EF-Tu.GTP.arg1-tRNA + 11 EF-Tu.GTP.asn1-tRNA + 2 EF-Tu.GTP.asp1-tRNA + 3 EF-Tu.GTP.gln1-tRNA + 2 EF-Tu.GTP.gln2-tRNA + 11 EF-Tu.GTP.glu1-tRNA + 19 EF-Tu.GTP.gly1-tRNA + 2 EF-Tu.GTP.glyU-tRNA + 4 EF-Tu.GTP.hisR-tRNA + 10 EF-Tu.GTP.ile1-tRNA + 9 EF-Tu.GTP.leu1-tRNA + 12 EF-Tu.GTP.lys1-tRNA + 6 EF-Tu.GTP.met1-tRNA + 4 EF-Tu.GTP.phe1-tRNA + 2 EF-Tu.GTP.pro1-tRNA + EF-Tu.GTP.pro2-tRNA + 2 EF-Tu.GTP.proM-tRNA + 4 EF-Tu.GTP.ser1-tRNA + 3 EF-Tu.GTP.ser2-tRNA + 3 EF-Tu.GTP.thr1-tRNA + 3 EF-Tu.GTP.thr2-tRNA + EF-Tu.GTP.thr3-tRNA + EF-Tu.GTP.thrU-tRNA + 2 EF-Tu.GTP.tyr1-tRNA + 5 EF-Tu.GTP.val1-tRNA + 3 EF-Tu.GTP.val2-tRNA + 11 EF-Tu.GTP.val3-tRNA + 830 mg2 + rib_ini_b3303_1 -> rib_70_elo1_b3303_1_cplx. tl_elo_b3303_1_rib1, no gene assigned.
- 165 H2O + rib_70_elo1_b3303_1_cplx -> 165 EF-G.GDP + 165 EF-Tu.GDP + 15 ala1_tRNA + 5 ala2_tRNA + 10 arg1_tRNA + 11 asn1_tRNA + 2 asp1_tRNA + fmet_tRNA + 3 gln1_tRNA + 2 gln2_tRNA + 11 glu1_tRNA + 19 gly1_tRNA + 2 glyU_tRNA + 330 H+ + 4 hisR_tRNA + 10 ile1_tRNA + 9 leu1_tRNA + 11 lys1_tRNA + 6 met1_tRNA + 830 mg2 + 4 phe1_tRNA + 330 Phosphate + 2 pro1_tRNA + pro2_tRNA + 2 proM_tRNA + rib_70_elo2_b3303_1_cplx + 4 ser1_tRNA + 3 ser2_tRNA + 3 thr1_tRNA + 3 thr2_tRNA + thr3_tRNA + thrU_tRNA + 2 tyr1_tRNA + 5 val1_tRNA + 3 val2_tRNA + 11 val3_tRNA. tl_elo_b3303_1_rib2, no gene assigned.
- 664 EF-G.GTP + 60 EF-Tu.GTP.ala1-tRNA + 20 EF-Tu.GTP.ala2-tRNA + 40 EF-Tu.GTP.arg1-tRNA + 44 EF-Tu.GTP.asn1-tRNA + 8 EF-Tu.GTP.asp1-tRNA + 12 EF-Tu.GTP.gln1-tRNA + 8 EF-Tu.GTP.gln2-tRNA + 44 EF-Tu.GTP.glu1-tRNA + 76 EF-Tu.GTP.gly1-tRNA + 8 EF-Tu.GTP.glyU-tRNA + 16 EF-Tu.GTP.hisR-tRNA + 40 EF-Tu.GTP.ile1-tRNA + 36 EF-Tu.GTP.leu1-tRNA + 48 EF-Tu.GTP.lys1-tRNA + 24 EF-Tu.GTP.met1-tRNA + 16 EF-Tu.GTP.phe1-tRNA + 8 EF-Tu.GTP.pro1-tRNA + 4 EF-Tu.GTP.pro2-tRNA + 8 EF-Tu.GTP.proM-tRNA + 16 EF-Tu.GTP.ser1-tRNA + 12 EF-Tu.GTP.ser2-tRNA + 12 EF-Tu.GTP.thr1-tRNA + 12 EF-Tu.GTP.thr2-tRNA + 4 EF-Tu.GTP.thr3-tRNA + 4 EF-Tu.GTP.thrU-tRNA + 8 EF-Tu.GTP.tyr1-tRNA + 20 EF-Tu.GTP.val1-tRNA + 12 EF-Tu.GTP.val2-tRNA + 44 EF-Tu.GTP.val3-tRNA + 3320 mg2 + rib_ini_b3303_4 -> rib_70_elo1_b3303_4_cplx. tl_elo_b3303_4_rib1, no gene assigned.
- 660 H2O + rib_70_elo1_b3303_4_cplx -> 660 EF-G.GDP + 660 EF-Tu.GDP + 60 ala1_tRNA + 20 ala2_tRNA + 40 arg1_tRNA + 44 asn1_tRNA + 8 asp1_tRNA + 4 fmet_tRNA + 12 gln1_tRNA + 8 gln2_tRNA + 44 glu1_tRNA + 76 gly1_tRNA + 8 glyU_tRNA + 1320 H+ + 16 hisR_tRNA + 40 ile1_tRNA + 36 leu1_tRNA + 44 lys1_tRNA + 24 met1_tRNA + 3320 mg2 + 16 phe1_tRNA + 1320 Phosphate + 8 pro1_tRNA + 4 pro2_tRNA + 8 proM_tRNA + rib_70_elo2_b3303_4_cplx + 16 ser1_tRNA + 12 ser2_tRNA + 12 thr1_tRNA + 12 thr2_tRNA + 4 thr3_tRNA + 4 thrU_tRNA + 8 tyr1_tRNA + 20 val1_tRNA + 12 val2_tRNA + 44 val3_tRNA. tl_elo_b3303_4_rib2, no gene assigned.
- 1494 EF-G.GTP + 135 EF-Tu.GTP.ala1-tRNA + 45 EF-Tu.GTP.ala2-tRNA + 90 EF-Tu.GTP.arg1-tRNA + 99 EF-Tu.GTP.asn1-tRNA + 18 EF-Tu.GTP.asp1-tRNA + 27 EF-Tu.GTP.gln1-tRNA + 18 EF-Tu.GTP.gln2-tRNA + 99 EF-Tu.GTP.glu1-tRNA + 171 EF-Tu.GTP.gly1-tRNA + 18 EF-Tu.GTP.glyU-tRNA + 36 EF-Tu.GTP.hisR-tRNA + 90 EF-Tu.GTP.ile1-tRNA + 81 EF-Tu.GTP.leu1-tRNA + 108 EF-Tu.GTP.lys1-tRNA + 54 EF-Tu.GTP.met1-tRNA + 36 EF-Tu.GTP.phe1-tRNA + 18 EF-Tu.GTP.pro1-tRNA + 9 EF-Tu.GTP.pro2-tRNA + 18 EF-Tu.GTP.proM-tRNA + 36 EF-Tu.GTP.ser1-tRNA + 27 EF-Tu.GTP.ser2-tRNA + 27 EF-Tu.GTP.thr1-tRNA + 27 EF-Tu.GTP.thr2-tRNA + 9 EF-Tu.GTP.thr3-tRNA + 9 EF-Tu.GTP.thrU-tRNA + 18 EF-Tu.GTP.tyr1-tRNA + 45 EF-Tu.GTP.val1-tRNA + 27 EF-Tu.GTP.val2-tRNA + 99 EF-Tu.GTP.val3-tRNA + 7470 mg2 + rib_ini_b3303_9 -> rib_70_elo1_b3303_9_cplx. tl_elo_b3303_9_rib1, no gene assigned.
- 1485 H2O + rib_70_elo1_b3303_9_cplx -> 1485 EF-G.GDP + 1485 EF-Tu.GDP + 135 ala1_tRNA + 45 ala2_tRNA + 90 arg1_tRNA + 99 asn1_tRNA + 18 asp1_tRNA + 9 fmet_tRNA + 27 gln1_tRNA + 18 gln2_tRNA + 99 glu1_tRNA + 171 gly1_tRNA + 18 glyU_tRNA + 2970 H+ + 36 hisR_tRNA + 90 ile1_tRNA + 81 leu1_tRNA + 99 lys1_tRNA + 54 met1_tRNA + 7470 mg2 + 36 phe1_tRNA + 2970 Phosphate + 18 pro1_tRNA + 9 pro2_tRNA + 18 proM_tRNA + rib_70_elo2_b3303_9_cplx + 36 ser1_tRNA + 27 ser2_tRNA + 27 thr1_tRNA + 27 thr2_tRNA + 9 thr3_tRNA + 9 thrU_tRNA + 18 tyr1_tRNA + 45 val1_tRNA + 27 val2_tRNA + 99 val3_tRNA. tl_elo_b3303_9_rib2, no gene assigned.
- 116 EF-G.GTP + 21 EF-Tu.GTP.ala1-tRNA + EF-Tu.GTP.ala2-tRNA + 13 EF-Tu.GTP.arg1-tRNA + 2 EF-Tu.GTP.asn1-tRNA + 5 EF-Tu.GTP.asp1-tRNA + 4 EF-Tu.GTP.gln1-tRNA + 2 EF-Tu.GTP.gln2-tRNA + 7 EF-Tu.GTP.glu1-tRNA + 7 EF-Tu.GTP.gly1-tRNA + EF-Tu.GTP.glyU-tRNA + 3 EF-Tu.GTP.hisR-tRNA + 5 EF-Tu.GTP.ile1-tRNA + 6 EF-Tu.GTP.leu1-tRNA + 2 EF-Tu.GTP.leuU-tRNA + 9 EF-Tu.GTP.lys1-tRNA + 3 EF-Tu.GTP.phe1-tRNA + 2 EF-Tu.GTP.pro1-tRNA + 2 EF-Tu.GTP.ser1-tRNA + 3 EF-Tu.GTP.ser2-tRNA + 3 EF-Tu.GTP.thr1-tRNA + 2 EF-Tu.GTP.thr2-tRNA + 3 EF-Tu.GTP.tyr1-tRNA + 7 EF-Tu.GTP.val1-tRNA + 2 EF-Tu.GTP.val2-tRNA + EF-Tu.GTP.val3-tRNA + 580 mg2 + rib_ini_b3304_1 -> rib_70_elo1_b3304_1_cplx. tl_elo_b3304_1_rib1, no gene assigned.
- 115 H2O + rib_70_elo1_b3304_1_cplx -> 115 EF-G.GDP + 115 EF-Tu.GDP + 21 ala1_tRNA + ala2_tRNA + 13 arg1_tRNA + 2 asn1_tRNA + 5 asp1_tRNA + fmet_tRNA + 4 gln1_tRNA + 2 gln2_tRNA + 7 glu1_tRNA + 7 gly1_tRNA + glyU_tRNA + 230 H+ + 3 hisR_tRNA + 5 ile1_tRNA + 6 leu1_tRNA + 2 leuU_tRNA + 9 lys1_tRNA + 580 mg2 + 2 phe1_tRNA + 230 Phosphate + 2 pro1_tRNA + rib_70_elo2_b3304_1_cplx + 2 ser1_tRNA + 3 ser2_tRNA + 3 thr1_tRNA + 2 thr2_tRNA + 3 tyr1_tRNA + 7 val1_tRNA + 2 val2_tRNA + val3_tRNA. tl_elo_b3304_1_rib2, no gene assigned.
- 348 EF-G.GTP + 63 EF-Tu.GTP.ala1-tRNA + 3 EF-Tu.GTP.ala2-tRNA + 39 EF-Tu.GTP.arg1-tRNA + 6 EF-Tu.GTP.asn1-tRNA + 15 EF-Tu.GTP.asp1-tRNA + 12 EF-Tu.GTP.gln1-tRNA + 6 EF-Tu.GTP.gln2-tRNA + 21 EF-Tu.GTP.glu1-tRNA + 21 EF-Tu.GTP.gly1-tRNA + 3 EF-Tu.GTP.glyU-tRNA + 9 EF-Tu.GTP.hisR-tRNA + 15 EF-Tu.GTP.ile1-tRNA + 18 EF-Tu.GTP.leu1-tRNA + 6 EF-Tu.GTP.leuU-tRNA + 27 EF-Tu.GTP.lys1-tRNA + 9 EF-Tu.GTP.phe1-tRNA + 6 EF-Tu.GTP.pro1-tRNA + 6 EF-Tu.GTP.ser1-tRNA + 9 EF-Tu.GTP.ser2-tRNA + 9 EF-Tu.GTP.thr1-tRNA + 6 EF-Tu.GTP.thr2-tRNA + 9 EF-Tu.GTP.tyr1-tRNA + 21 EF-Tu.GTP.val1-tRNA + 6 EF-Tu.GTP.val2-tRNA + 3 EF-Tu.GTP.val3-tRNA + 1740 mg2 + rib_ini_b3304_3 -> rib_70_elo1_b3304_3_cplx. tl_elo_b3304_3_rib1, no gene assigned.
- 345 H2O + rib_70_elo1_b3304_3_cplx -> 345 EF-G.GDP + 345 EF-Tu.GDP + 63 ala1_tRNA + 3 ala2_tRNA + 39 arg1_tRNA + 6 asn1_tRNA + 15 asp1_tRNA + 3 fmet_tRNA + 12 gln1_tRNA + 6 gln2_tRNA + 21 glu1_tRNA + 21 gly1_tRNA + 3 glyU_tRNA + 690 H+ + 9 hisR_tRNA + 15 ile1_tRNA + 18 leu1_tRNA + 6 leuU_tRNA + 27 lys1_tRNA + 1740 mg2 + 6 phe1_tRNA + 690 Phosphate + 6 pro1_tRNA + rib_70_elo2_b3304_3_cplx + 6 ser1_tRNA + 9 ser2_tRNA + 9 thr1_tRNA + 6 thr2_tRNA + 9 tyr1_tRNA + 21 val1_tRNA + 6 val2_tRNA + 3 val3_tRNA. tl_elo_b3304_3_rib2, no gene assigned.
- 696 EF-G.GTP + 126 EF-Tu.GTP.ala1-tRNA + 6 EF-Tu.GTP.ala2-tRNA + 78 EF-Tu.GTP.arg1-tRNA + 12 EF-Tu.GTP.asn1-tRNA + 30 EF-Tu.GTP.asp1-tRNA + 24 EF-Tu.GTP.gln1-tRNA + 12 EF-Tu.GTP.gln2-tRNA + 42 EF-Tu.GTP.glu1-tRNA + 42 EF-Tu.GTP.gly1-tRNA + 6 EF-Tu.GTP.glyU-tRNA + 18 EF-Tu.GTP.hisR-tRNA + 30 EF-Tu.GTP.ile1-tRNA + 36 EF-Tu.GTP.leu1-tRNA + 12 EF-Tu.GTP.leuU-tRNA + 54 EF-Tu.GTP.lys1-tRNA + 18 EF-Tu.GTP.phe1-tRNA + 12 EF-Tu.GTP.pro1-tRNA + 12 EF-Tu.GTP.ser1-tRNA + 18 EF-Tu.GTP.ser2-tRNA + 18 EF-Tu.GTP.thr1-tRNA + 12 EF-Tu.GTP.thr2-tRNA + 18 EF-Tu.GTP.tyr1-tRNA + 42 EF-Tu.GTP.val1-tRNA + 12 EF-Tu.GTP.val2-tRNA + 6 EF-Tu.GTP.val3-tRNA + 3480 mg2 + rib_ini_b3304_6 -> rib_70_elo1_b3304_6_cplx. tl_elo_b3304_6_rib1, no gene assigned.
- 690 H2O + rib_70_elo1_b3304_6_cplx -> 690 EF-G.GDP + 690 EF-Tu.GDP + 126 ala1_tRNA + 6 ala2_tRNA + 78 arg1_tRNA + 12 asn1_tRNA + 30 asp1_tRNA + 6 fmet_tRNA + 24 gln1_tRNA + 12 gln2_tRNA + 42 glu1_tRNA + 42 gly1_tRNA + 6 glyU_tRNA + 1380 H+ + 18 hisR_tRNA + 30 ile1_tRNA + 36 leu1_tRNA + 12 leuU_tRNA + 54 lys1_tRNA + 3480 mg2 + 12 phe1_tRNA + 1380 Phosphate + 12 pro1_tRNA + rib_70_elo2_b3304_6_cplx + 12 ser1_tRNA + 18 ser2_tRNA + 18 thr1_tRNA + 12 thr2_tRNA + 18 tyr1_tRNA + 42 val1_tRNA + 12 val2_tRNA + 6 val3_tRNA. tl_elo_b3304_6_rib2, no gene assigned.
- 1760 EF-G.GTP + 160 EF-Tu.GTP.ala1-tRNA + 40 EF-Tu.GTP.ala2-tRNA + 100 EF-Tu.GTP.arg1-tRNA + 70 EF-Tu.GTP.asn1-tRNA + 90 EF-Tu.GTP.asp1-tRNA + 10 EF-Tu.GTP.cysT-tRNA + 70 EF-Tu.GTP.gln1-tRNA + 80 EF-Tu.GTP.glu1-tRNA + 190 EF-Tu.GTP.gly1-tRNA + 30 EF-Tu.GTP.hisR-tRNA + 80 EF-Tu.GTP.ile1-tRNA + 110 EF-Tu.GTP.leu1-tRNA + 10 EF-Tu.GTP.leuU-tRNA + 160 EF-Tu.GTP.lys1-tRNA + 10 EF-Tu.GTP.met1-tRNA + 30 EF-Tu.GTP.phe1-tRNA + 30 EF-Tu.GTP.pro1-tRNA + 50 EF-Tu.GTP.pro2-tRNA + 30 EF-Tu.GTP.ser2-tRNA + 10 EF-Tu.GTP.serT-tRNA + 50 EF-Tu.GTP.thr1-tRNA + 60 EF-Tu.GTP.thr2-tRNA + 10 EF-Tu.GTP.thr3-tRNA + 10 EF-Tu.GTP.trpT-tRNA + 50 EF-Tu.GTP.tyr1-tRNA + 60 EF-Tu.GTP.val1-tRNA + 20 EF-Tu.GTP.val2-tRNA + 140 EF-Tu.GTP.val3-tRNA + 8800 mg2 + rib_ini_b3305_10 -> rib_70_elo1_b3305_10_cplx. tl_elo_b3305_10_rib1, no gene assigned.
- 1750 H2O + rib_70_elo1_b3305_10_cplx -> 1750 EF-G.GDP + 1750 EF-Tu.GDP + 160 ala1_tRNA + 40 ala2_tRNA + 100 arg1_tRNA + 70 asn1_tRNA + 90 asp1_tRNA + 10 cysT_tRNA + 10 fmet_tRNA + 70 gln1_tRNA + 80 glu1_tRNA + 190 gly1_tRNA + 3500 H+ + 30 hisR_tRNA + 80 ile1_tRNA + 110 leu1_tRNA + 10 leuU_tRNA + 150 lys1_tRNA + 10 met1_tRNA + 8800 mg2 + 30 phe1_tRNA + 3500 Phosphate + 30 pro1_tRNA + 50 pro2_tRNA + rib_70_elo2_b3305_10_cplx + 30 ser2_tRNA + 10 serT_tRNA + 50 thr1_tRNA + 60 thr2_tRNA + 10 thr3_tRNA + 10 trpT_tRNA + 50 tyr1_tRNA + 60 val1_tRNA + 20 val2_tRNA + 140 val3_tRNA. tl_elo_b3305_10_rib2, no gene assigned.
- 176 EF-G.GTP + 16 EF-Tu.GTP.ala1-tRNA + 4 EF-Tu.GTP.ala2-tRNA + 10 EF-Tu.GTP.arg1-tRNA + 7 EF-Tu.GTP.asn1-tRNA + 9 EF-Tu.GTP.asp1-tRNA + EF-Tu.GTP.cysT-tRNA + 7 EF-Tu.GTP.gln1-tRNA + 8 EF-Tu.GTP.glu1-tRNA + 19 EF-Tu.GTP.gly1-tRNA + 3 EF-Tu.GTP.hisR-tRNA + 8 EF-Tu.GTP.ile1-tRNA + 11 EF-Tu.GTP.leu1-tRNA + EF-Tu.GTP.leuU-tRNA + 16 EF-Tu.GTP.lys1-tRNA + EF-Tu.GTP.met1-tRNA + 3 EF-Tu.GTP.phe1-tRNA + 3 EF-Tu.GTP.pro1-tRNA + 5 EF-Tu.GTP.pro2-tRNA + 3 EF-Tu.GTP.ser2-tRNA + EF-Tu.GTP.serT-tRNA + 5 EF-Tu.GTP.thr1-tRNA + 6 EF-Tu.GTP.thr2-tRNA + EF-Tu.GTP.thr3-tRNA + EF-Tu.GTP.trpT-tRNA + 5 EF-Tu.GTP.tyr1-tRNA + 6 EF-Tu.GTP.val1-tRNA + 2 EF-Tu.GTP.val2-tRNA + 14 EF-Tu.GTP.val3-tRNA + 880 mg2 + rib_ini_b3305_1 -> rib_70_elo1_b3305_1_cplx. tl_elo_b3305_1_rib1, no gene assigned.
- 175 H2O + rib_70_elo1_b3305_1_cplx -> 175 EF-G.GDP + 175 EF-Tu.GDP + 16 ala1_tRNA + 4 ala2_tRNA + 10 arg1_tRNA + 7 asn1_tRNA + 9 asp1_tRNA + cysT_tRNA + fmet_tRNA + 7 gln1_tRNA + 8 glu1_tRNA + 19 gly1_tRNA + 350 H+ + 3 hisR_tRNA + 8 ile1_tRNA + 11 leu1_tRNA + leuU_tRNA + 15 lys1_tRNA + met1_tRNA + 880 mg2 + 3 phe1_tRNA + 350 Phosphate + 3 pro1_tRNA + 5 pro2_tRNA + rib_70_elo2_b3305_1_cplx + 3 ser2_tRNA + serT_tRNA + 5 thr1_tRNA + 6 thr2_tRNA + thr3_tRNA + trpT_tRNA + 5 tyr1_tRNA + 6 val1_tRNA + 2 val2_tRNA + 14 val3_tRNA. tl_elo_b3305_1_rib2, no gene assigned.
- 880 EF-G.GTP + 80 EF-Tu.GTP.ala1-tRNA + 20 EF-Tu.GTP.ala2-tRNA + 50 EF-Tu.GTP.arg1-tRNA + 35 EF-Tu.GTP.asn1-tRNA + 45 EF-Tu.GTP.asp1-tRNA + 5 EF-Tu.GTP.cysT-tRNA + 35 EF-Tu.GTP.gln1-tRNA + 40 EF-Tu.GTP.glu1-tRNA + 95 EF-Tu.GTP.gly1-tRNA + 15 EF-Tu.GTP.hisR-tRNA + 40 EF-Tu.GTP.ile1-tRNA + 55 EF-Tu.GTP.leu1-tRNA + 5 EF-Tu.GTP.leuU-tRNA + 80 EF-Tu.GTP.lys1-tRNA + 5 EF-Tu.GTP.met1-tRNA + 15 EF-Tu.GTP.phe1-tRNA + 15 EF-Tu.GTP.pro1-tRNA + 25 EF-Tu.GTP.pro2-tRNA + 15 EF-Tu.GTP.ser2-tRNA + 5 EF-Tu.GTP.serT-tRNA + 25 EF-Tu.GTP.thr1-tRNA + 30 EF-Tu.GTP.thr2-tRNA + 5 EF-Tu.GTP.thr3-tRNA + 5 EF-Tu.GTP.trpT-tRNA + 25 EF-Tu.GTP.tyr1-tRNA + 30 EF-Tu.GTP.val1-tRNA + 10 EF-Tu.GTP.val2-tRNA + 70 EF-Tu.GTP.val3-tRNA + 4400 mg2 + rib_ini_b3305_5 -> rib_70_elo1_b3305_5_cplx. tl_elo_b3305_5_rib1, no gene assigned.
- 875 H2O + rib_70_elo1_b3305_5_cplx -> 875 EF-G.GDP + 875 EF-Tu.GDP + 80 ala1_tRNA + 20 ala2_tRNA + 50 arg1_tRNA + 35 asn1_tRNA + 45 asp1_tRNA + 5 cysT_tRNA + 5 fmet_tRNA + 35 gln1_tRNA + 40 glu1_tRNA + 95 gly1_tRNA + 1750 H+ + 15 hisR_tRNA + 40 ile1_tRNA + 55 leu1_tRNA + 5 leuU_tRNA + 75 lys1_tRNA + 5 met1_tRNA + 4400 mg2 + 15 phe1_tRNA + 1750 Phosphate + 15 pro1_tRNA + 25 pro2_tRNA + rib_70_elo2_b3305_5_cplx + 15 ser2_tRNA + 5 serT_tRNA + 25 thr1_tRNA + 30 thr2_tRNA + 5 thr3_tRNA + 5 trpT_tRNA + 25 tyr1_tRNA + 30 val1_tRNA + 10 val2_tRNA + 70 val3_tRNA. tl_elo_b3305_5_rib2, no gene assigned.
- 129 EF-G.GTP + 11 EF-Tu.GTP.ala1-tRNA + 3 EF-Tu.GTP.ala2-tRNA + 8 EF-Tu.GTP.arg1-tRNA + 3 EF-Tu.GTP.asn1-tRNA + 6 EF-Tu.GTP.asp1-tRNA + EF-Tu.GTP.cysT-tRNA + 4 EF-Tu.GTP.gln1-tRNA + EF-Tu.GTP.gln2-tRNA + 9 EF-Tu.GTP.glu1-tRNA + 11 EF-Tu.GTP.gly1-tRNA + 9 EF-Tu.GTP.ile1-tRNA + 8 EF-Tu.GTP.leu1-tRNA + 2 EF-Tu.GTP.leuU-tRNA + 12 EF-Tu.GTP.lys1-tRNA + 5 EF-Tu.GTP.met1-tRNA + 3 EF-Tu.GTP.phe1-tRNA + 2 EF-Tu.GTP.pro1-tRNA + 2 EF-Tu.GTP.pro2-tRNA + EF-Tu.GTP.proM-tRNA + 2 EF-Tu.GTP.ser1-tRNA + 2 EF-Tu.GTP.ser2-tRNA + 3 EF-Tu.GTP.serV-tRNA + 4 EF-Tu.GTP.thr1-tRNA + 2 EF-Tu.GTP.thr2-tRNA + 3 EF-Tu.GTP.tyr1-tRNA + 4 EF-Tu.GTP.val1-tRNA + 2 EF-Tu.GTP.val2-tRNA + 6 EF-Tu.GTP.val3-tRNA + 645 mg2 + rib_ini_b3306_1 -> rib_70_elo1_b3306_1_cplx. tl_elo_b3306_1_rib1, no gene assigned.
- 128 H2O + rib_70_elo1_b3306_1_cplx -> 128 EF-G.GDP + 128 EF-Tu.GDP + 11 ala1_tRNA + 2 ala2_tRNA + 8 arg1_tRNA + 3 asn1_tRNA + 6 asp1_tRNA + cysT_tRNA + fmet_tRNA + 4 gln1_tRNA + gln2_tRNA + 9 glu1_tRNA + 11 gly1_tRNA + 256 H+ + 9 ile1_tRNA + 8 leu1_tRNA + 2 leuU_tRNA + 12 lys1_tRNA + 5 met1_tRNA + 645 mg2 + 3 phe1_tRNA + 256 Phosphate + 2 pro1_tRNA + 2 pro2_tRNA + proM_tRNA + rib_70_elo2_b3306_1_cplx + 2 ser1_tRNA + 2 ser2_tRNA + 3 serV_tRNA + 4 thr1_tRNA + 2 thr2_tRNA + 3 tyr1_tRNA + 4 val1_tRNA + 2 val2_tRNA + 6 val3_tRNA. tl_elo_b3306_1_rib2, no gene assigned.
- 387 EF-G.GTP + 33 EF-Tu.GTP.ala1-tRNA + 9 EF-Tu.GTP.ala2-tRNA + 24 EF-Tu.GTP.arg1-tRNA + 9 EF-Tu.GTP.asn1-tRNA + 18 EF-Tu.GTP.asp1-tRNA + 3 EF-Tu.GTP.cysT-tRNA + 12 EF-Tu.GTP.gln1-tRNA + 3 EF-Tu.GTP.gln2-tRNA + 27 EF-Tu.GTP.glu1-tRNA + 33 EF-Tu.GTP.gly1-tRNA + 27 EF-Tu.GTP.ile1-tRNA + 24 EF-Tu.GTP.leu1-tRNA + 6 EF-Tu.GTP.leuU-tRNA + 36 EF-Tu.GTP.lys1-tRNA + 15 EF-Tu.GTP.met1-tRNA + 9 EF-Tu.GTP.phe1-tRNA + 6 EF-Tu.GTP.pro1-tRNA + 6 EF-Tu.GTP.pro2-tRNA + 3 EF-Tu.GTP.proM-tRNA + 6 EF-Tu.GTP.ser1-tRNA + 6 EF-Tu.GTP.ser2-tRNA + 9 EF-Tu.GTP.serV-tRNA + 12 EF-Tu.GTP.thr1-tRNA + 6 EF-Tu.GTP.thr2-tRNA + 9 EF-Tu.GTP.tyr1-tRNA + 12 EF-Tu.GTP.val1-tRNA + 6 EF-Tu.GTP.val2-tRNA + 18 EF-Tu.GTP.val3-tRNA + 1935 mg2 + rib_ini_b3306_3 -> rib_70_elo1_b3306_3_cplx. tl_elo_b3306_3_rib1, no gene assigned.
- 384 H2O + rib_70_elo1_b3306_3_cplx -> 384 EF-G.GDP + 384 EF-Tu.GDP + 33 ala1_tRNA + 6 ala2_tRNA + 24 arg1_tRNA + 9 asn1_tRNA + 18 asp1_tRNA + 3 cysT_tRNA + 3 fmet_tRNA + 12 gln1_tRNA + 3 gln2_tRNA + 27 glu1_tRNA + 33 gly1_tRNA + 768 H+ + 27 ile1_tRNA + 24 leu1_tRNA + 6 leuU_tRNA + 36 lys1_tRNA + 15 met1_tRNA + 1935 mg2 + 9 phe1_tRNA + 768 Phosphate + 6 pro1_tRNA + 6 pro2_tRNA + 3 proM_tRNA + rib_70_elo2_b3306_3_cplx + 6 ser1_tRNA + 6 ser2_tRNA + 9 serV_tRNA + 12 thr1_tRNA + 6 thr2_tRNA + 9 tyr1_tRNA + 12 val1_tRNA + 6 val2_tRNA + 18 val3_tRNA. tl_elo_b3306_3_rib2, no gene assigned.
- 903 EF-G.GTP + 77 EF-Tu.GTP.ala1-tRNA + 21 EF-Tu.GTP.ala2-tRNA + 56 EF-Tu.GTP.arg1-tRNA + 21 EF-Tu.GTP.asn1-tRNA + 42 EF-Tu.GTP.asp1-tRNA + 7 EF-Tu.GTP.cysT-tRNA + 28 EF-Tu.GTP.gln1-tRNA + 7 EF-Tu.GTP.gln2-tRNA + 63 EF-Tu.GTP.glu1-tRNA + 77 EF-Tu.GTP.gly1-tRNA + 63 EF-Tu.GTP.ile1-tRNA + 56 EF-Tu.GTP.leu1-tRNA + 14 EF-Tu.GTP.leuU-tRNA + 84 EF-Tu.GTP.lys1-tRNA + 35 EF-Tu.GTP.met1-tRNA + 21 EF-Tu.GTP.phe1-tRNA + 14 EF-Tu.GTP.pro1-tRNA + 14 EF-Tu.GTP.pro2-tRNA + 7 EF-Tu.GTP.proM-tRNA + 14 EF-Tu.GTP.ser1-tRNA + 14 EF-Tu.GTP.ser2-tRNA + 21 EF-Tu.GTP.serV-tRNA + 28 EF-Tu.GTP.thr1-tRNA + 14 EF-Tu.GTP.thr2-tRNA + 21 EF-Tu.GTP.tyr1-tRNA + 28 EF-Tu.GTP.val1-tRNA + 14 EF-Tu.GTP.val2-tRNA + 42 EF-Tu.GTP.val3-tRNA + 4515 mg2 + rib_ini_b3306_7 -> rib_70_elo1_b3306_7_cplx. tl_elo_b3306_7_rib1, no gene assigned.
- 896 H2O + rib_70_elo1_b3306_7_cplx -> 896 EF-G.GDP + 896 EF-Tu.GDP + 77 ala1_tRNA + 14 ala2_tRNA + 56 arg1_tRNA + 21 asn1_tRNA + 42 asp1_tRNA + 7 cysT_tRNA + 7 fmet_tRNA + 28 gln1_tRNA + 7 gln2_tRNA + 63 glu1_tRNA + 77 gly1_tRNA + 1792 H+ + 63 ile1_tRNA + 56 leu1_tRNA + 14 leuU_tRNA + 84 lys1_tRNA + 35 met1_tRNA + 4515 mg2 + 21 phe1_tRNA + 1792 Phosphate + 14 pro1_tRNA + 14 pro2_tRNA + 7 proM_tRNA + rib_70_elo2_b3306_7_cplx + 14 ser1_tRNA + 14 ser2_tRNA + 21 serV_tRNA + 28 thr1_tRNA + 14 thr2_tRNA + 21 tyr1_tRNA + 28 val1_tRNA + 14 val2_tRNA + 42 val3_tRNA. tl_elo_b3306_7_rib2, no gene assigned.
- 100 EF-G.GTP + 11 EF-Tu.GTP.ala1-tRNA + EF-Tu.GTP.ala2-tRNA + 13 EF-Tu.GTP.arg1-tRNA + EF-Tu.GTP.argX-tRNA + 3 EF-Tu.GTP.asn1-tRNA + 5 EF-Tu.GTP.asp1-tRNA + EF-Tu.GTP.cysT-tRNA + 2 EF-Tu.GTP.gln1-tRNA + 2 EF-Tu.GTP.gln2-tRNA + 5 EF-Tu.GTP.glu1-tRNA + 4 EF-Tu.GTP.gly1-tRNA + EF-Tu.GTP.glyU-tRNA + EF-Tu.GTP.hisR-tRNA + 4 EF-Tu.GTP.ile1-tRNA + 5 EF-Tu.GTP.leu1-tRNA + EF-Tu.GTP.leu2-tRNA + EF-Tu.GTP.leuU-tRNA + EF-Tu.GTP.leuZ-tRNA + 11 EF-Tu.GTP.lys1-tRNA + 2 EF-Tu.GTP.met1-tRNA + 3 EF-Tu.GTP.phe1-tRNA + 4 EF-Tu.GTP.pro1-tRNA + 2 EF-Tu.GTP.ser1-tRNA + 2 EF-Tu.GTP.ser2-tRNA + EF-Tu.GTP.serT-tRNA + 3 EF-Tu.GTP.serV-tRNA + EF-Tu.GTP.thr2-tRNA + EF-Tu.GTP.thrU-tRNA + 2 EF-Tu.GTP.trpT-tRNA + EF-Tu.GTP.tyr1-tRNA + 3 EF-Tu.GTP.val1-tRNA + EF-Tu.GTP.val2-tRNA + EF-Tu.GTP.val3-tRNA + 500 mg2 + rib_ini_b3307_1 -> rib_70_elo1_b3307_1_cplx. tl_elo_b3307_1_rib1, no gene assigned.
- 99 H2O + rib_70_elo1_b3307_1_cplx -> 99 EF-G.GDP + 99 EF-Tu.GDP + 11 ala1_tRNA + ala2_tRNA + 13 arg1_tRNA + argX_tRNA + 3 asn1_tRNA + 5 asp1_tRNA + cysT_tRNA + fmet_tRNA + 2 gln1_tRNA + 2 gln2_tRNA + 5 glu1_tRNA + 4 gly1_tRNA + glyU_tRNA + 198 H+ + hisR_tRNA + 4 ile1_tRNA + 5 leu1_tRNA + leu2_tRNA + leuU_tRNA + leuZ_tRNA + 11 lys1_tRNA + 2 met1_tRNA + 500 mg2 + 3 phe1_tRNA + 198 Phosphate + 4 pro1_tRNA + rib_70_elo2_b3307_1_cplx + 2 ser1_tRNA + 2 ser2_tRNA + serT_tRNA + 3 serV_tRNA + thr2_tRNA + thrU_tRNA + trpT_tRNA + tyr1_tRNA + 3 val1_tRNA + val2_tRNA + val3_tRNA. tl_elo_b3307_1_rib2, no gene assigned.
- 200 EF-G.GTP + 22 EF-Tu.GTP.ala1-tRNA + 2 EF-Tu.GTP.ala2-tRNA + 26 EF-Tu.GTP.arg1-tRNA + 2 EF-Tu.GTP.argX-tRNA + 6 EF-Tu.GTP.asn1-tRNA + 10 EF-Tu.GTP.asp1-tRNA + 2 EF-Tu.GTP.cysT-tRNA + 4 EF-Tu.GTP.gln1-tRNA + 4 EF-Tu.GTP.gln2-tRNA + 10 EF-Tu.GTP.glu1-tRNA + 8 EF-Tu.GTP.gly1-tRNA + 2 EF-Tu.GTP.glyU-tRNA + 2 EF-Tu.GTP.hisR-tRNA + 8 EF-Tu.GTP.ile1-tRNA + 10 EF-Tu.GTP.leu1-tRNA + 2 EF-Tu.GTP.leu2-tRNA + 2 EF-Tu.GTP.leuU-tRNA + 2 EF-Tu.GTP.leuZ-tRNA + 22 EF-Tu.GTP.lys1-tRNA + 4 EF-Tu.GTP.met1-tRNA + 6 EF-Tu.GTP.phe1-tRNA + 8 EF-Tu.GTP.pro1-tRNA + 4 EF-Tu.GTP.ser1-tRNA + 4 EF-Tu.GTP.ser2-tRNA + 2 EF-Tu.GTP.serT-tRNA + 6 EF-Tu.GTP.serV-tRNA + 2 EF-Tu.GTP.thr2-tRNA + 2 EF-Tu.GTP.thrU-tRNA + 4 EF-Tu.GTP.trpT-tRNA + 2 EF-Tu.GTP.tyr1-tRNA + 6 EF-Tu.GTP.val1-tRNA + 2 EF-Tu.GTP.val2-tRNA + 2 EF-Tu.GTP.val3-tRNA + 1000 mg2 + rib_ini_b3307_2 -> rib_70_elo1_b3307_2_cplx. tl_elo_b3307_2_rib1, no gene assigned.
- 198 H2O + rib_70_elo1_b3307_2_cplx -> 198 EF-G.GDP + 198 EF-Tu.GDP + 22 ala1_tRNA + 2 ala2_tRNA + 26 arg1_tRNA + 2 argX_tRNA + 6 asn1_tRNA + 10 asp1_tRNA + 2 cysT_tRNA + 2 fmet_tRNA + 4 gln1_tRNA + 4 gln2_tRNA + 10 glu1_tRNA + 8 gly1_tRNA + 2 glyU_tRNA + 396 H+ + 2 hisR_tRNA + 8 ile1_tRNA + 10 leu1_tRNA + 2 leu2_tRNA + 2 leuU_tRNA + 2 leuZ_tRNA + 22 lys1_tRNA + 4 met1_tRNA + 1000 mg2 + 6 phe1_tRNA + 396 Phosphate + 8 pro1_tRNA + rib_70_elo2_b3307_2_cplx + 4 ser1_tRNA + 4 ser2_tRNA + 2 serT_tRNA + 6 serV_tRNA + 2 thr2_tRNA + 2 thrU_tRNA + 2 trpT_tRNA + 2 tyr1_tRNA + 6 val1_tRNA + 2 val2_tRNA + 2 val3_tRNA. tl_elo_b3307_2_rib2, no gene assigned.
- 500 EF-G.GTP + 55 EF-Tu.GTP.ala1-tRNA + 5 EF-Tu.GTP.ala2-tRNA + 65 EF-Tu.GTP.arg1-tRNA + 5 EF-Tu.GTP.argX-tRNA + 15 EF-Tu.GTP.asn1-tRNA + 25 EF-Tu.GTP.asp1-tRNA + 5 EF-Tu.GTP.cysT-tRNA + 10 EF-Tu.GTP.gln1-tRNA + 10 EF-Tu.GTP.gln2-tRNA + 25 EF-Tu.GTP.glu1-tRNA + 20 EF-Tu.GTP.gly1-tRNA + 5 EF-Tu.GTP.glyU-tRNA + 5 EF-Tu.GTP.hisR-tRNA + 20 EF-Tu.GTP.ile1-tRNA + 25 EF-Tu.GTP.leu1-tRNA + 5 EF-Tu.GTP.leu2-tRNA + 5 EF-Tu.GTP.leuU-tRNA + 5 EF-Tu.GTP.leuZ-tRNA + 55 EF-Tu.GTP.lys1-tRNA + 10 EF-Tu.GTP.met1-tRNA + 15 EF-Tu.GTP.phe1-tRNA + 20 EF-Tu.GTP.pro1-tRNA + 10 EF-Tu.GTP.ser1-tRNA + 10 EF-Tu.GTP.ser2-tRNA + 5 EF-Tu.GTP.serT-tRNA + 15 EF-Tu.GTP.serV-tRNA + 5 EF-Tu.GTP.thr2-tRNA + 5 EF-Tu.GTP.thrU-tRNA + 10 EF-Tu.GTP.trpT-tRNA + 5 EF-Tu.GTP.tyr1-tRNA + 15 EF-Tu.GTP.val1-tRNA + 5 EF-Tu.GTP.val2-tRNA + 5 EF-Tu.GTP.val3-tRNA + 2500 mg2 + rib_ini_b3307_5 -> rib_70_elo1_b3307_5_cplx. tl_elo_b3307_5_rib1, no gene assigned.
- 495 H2O + rib_70_elo1_b3307_5_cplx -> 495 EF-G.GDP + 495 EF-Tu.GDP + 55 ala1_tRNA + 5 ala2_tRNA + 65 arg1_tRNA + 5 argX_tRNA + 15 asn1_tRNA + 25 asp1_tRNA + 5 cysT_tRNA + 5 fmet_tRNA + 10 gln1_tRNA + 10 gln2_tRNA + 25 glu1_tRNA + 20 gly1_tRNA + 5 glyU_tRNA + 990 H+ + 5 hisR_tRNA + 20 ile1_tRNA + 25 leu1_tRNA + 5 leu2_tRNA + 5 leuU_tRNA + 5 leuZ_tRNA + 55 lys1_tRNA + 10 met1_tRNA + 2500 mg2 + 15 phe1_tRNA + 990 Phosphate + 20 pro1_tRNA + rib_70_elo2_b3307_5_cplx + 10 ser1_tRNA + 10 ser2_tRNA + 5 serT_tRNA + 15 serV_tRNA + 5 thr2_tRNA + 5 thrU_tRNA + 5 trpT_tRNA + 5 tyr1_tRNA + 15 val1_tRNA + 5 val2_tRNA + 5 val3_tRNA. tl_elo_b3307_5_rib2, no gene assigned.
- 1780 EF-G.GTP + 150 EF-Tu.GTP.ala1-tRNA + 10 EF-Tu.GTP.ala2-tRNA + 140 EF-Tu.GTP.arg1-tRNA + 10 EF-Tu.GTP.argX-tRNA + 50 EF-Tu.GTP.asn1-tRNA + 130 EF-Tu.GTP.asp1-tRNA + 10 EF-Tu.GTP.cysT-tRNA + 20 EF-Tu.GTP.gln1-tRNA + 20 EF-Tu.GTP.gln2-tRNA + 110 EF-Tu.GTP.glu1-tRNA + 130 EF-Tu.GTP.gly1-tRNA + 10 EF-Tu.GTP.hisR-tRNA + 140 EF-Tu.GTP.ile1-tRNA + 110 EF-Tu.GTP.leu1-tRNA + 10 EF-Tu.GTP.leu2-tRNA + 10 EF-Tu.GTP.leuU-tRNA + 160 EF-Tu.GTP.lys1-tRNA + 50 EF-Tu.GTP.met1-tRNA + 100 EF-Tu.GTP.phe1-tRNA + 30 EF-Tu.GTP.pro1-tRNA + 20 EF-Tu.GTP.pro2-tRNA + 10 EF-Tu.GTP.proM-tRNA + 20 EF-Tu.GTP.ser1-tRNA + 40 EF-Tu.GTP.ser2-tRNA + 10 EF-Tu.GTP.serV-tRNA + 40 EF-Tu.GTP.thr1-tRNA + 50 EF-Tu.GTP.thr2-tRNA + 10 EF-Tu.GTP.trpT-tRNA + 60 EF-Tu.GTP.tyr1-tRNA + 30 EF-Tu.GTP.val1-tRNA + 50 EF-Tu.GTP.val2-tRNA + 40 EF-Tu.GTP.val3-tRNA + 8900 mg2 + rib_ini_b3308_10 -> rib_70_elo1_b3308_10_cplx. tl_elo_b3308_10_rib1, no gene assigned.
- 1770 H2O + rib_70_elo1_b3308_10_cplx -> 1770 EF-G.GDP + 1770 EF-Tu.GDP + 150 ala1_tRNA + 10 ala2_tRNA + 140 arg1_tRNA + 10 argX_tRNA + 50 asn1_tRNA + 130 asp1_tRNA + 10 cysT_tRNA + 10 fmet_tRNA + 20 gln1_tRNA + 20 gln2_tRNA + 110 glu1_tRNA + 130 gly1_tRNA + 3540 H+ + 10 hisR_tRNA + 140 ile1_tRNA + 110 leu1_tRNA + 10 leu2_tRNA + 10 leuU_tRNA + 150 lys1_tRNA + 50 met1_tRNA + 8900 mg2 + 100 phe1_tRNA + 3540 Phosphate + 30 pro1_tRNA + 20 pro2_tRNA + 10 proM_tRNA + rib_70_elo2_b3308_10_cplx + 20 ser1_tRNA + 40 ser2_tRNA + 10 serV_tRNA + 40 thr1_tRNA + 50 thr2_tRNA + 10 trpT_tRNA + 60 tyr1_tRNA + 30 val1_tRNA + 50 val2_tRNA + 40 val3_tRNA. tl_elo_b3308_10_rib2, no gene assigned.
- 178 EF-G.GTP + 15 EF-Tu.GTP.ala1-tRNA + EF-Tu.GTP.ala2-tRNA + 14 EF-Tu.GTP.arg1-tRNA + EF-Tu.GTP.argX-tRNA + 5 EF-Tu.GTP.asn1-tRNA + 13 EF-Tu.GTP.asp1-tRNA + EF-Tu.GTP.cysT-tRNA + 2 EF-Tu.GTP.gln1-tRNA + 2 EF-Tu.GTP.gln2-tRNA + 11 EF-Tu.GTP.glu1-tRNA + 13 EF-Tu.GTP.gly1-tRNA + EF-Tu.GTP.hisR-tRNA + 14 EF-Tu.GTP.ile1-tRNA + 11 EF-Tu.GTP.leu1-tRNA + EF-Tu.GTP.leu2-tRNA + EF-Tu.GTP.leuU-tRNA + 16 EF-Tu.GTP.lys1-tRNA + 5 EF-Tu.GTP.met1-tRNA + 10 EF-Tu.GTP.phe1-tRNA + 3 EF-Tu.GTP.pro1-tRNA + 2 EF-Tu.GTP.pro2-tRNA + EF-Tu.GTP.proM-tRNA + 2 EF-Tu.GTP.ser1-tRNA + 4 EF-Tu.GTP.ser2-tRNA + EF-Tu.GTP.serV-tRNA + 4 EF-Tu.GTP.thr1-tRNA + 5 EF-Tu.GTP.thr2-tRNA + EF-Tu.GTP.trpT-tRNA + 6 EF-Tu.GTP.tyr1-tRNA + 3 EF-Tu.GTP.val1-tRNA + 5 EF-Tu.GTP.val2-tRNA + 4 EF-Tu.GTP.val3-tRNA + 890 mg2 + rib_ini_b3308_1 -> rib_70_elo1_b3308_1_cplx. tl_elo_b3308_1_rib1, no gene assigned.
- 177 H2O + rib_70_elo1_b3308_1_cplx -> 177 EF-G.GDP + 177 EF-Tu.GDP + 15 ala1_tRNA + ala2_tRNA + 14 arg1_tRNA + argX_tRNA + 5 asn1_tRNA + 13 asp1_tRNA + cysT_tRNA + fmet_tRNA + 2 gln1_tRNA + 2 gln2_tRNA + 11 glu1_tRNA + 13 gly1_tRNA + 354 H+ + hisR_tRNA + 14 ile1_tRNA + 11 leu1_tRNA + leu2_tRNA + leuU_tRNA + 15 lys1_tRNA + 5 met1_tRNA + 890 mg2 + 10 phe1_tRNA + 354 Phosphate + 3 pro1_tRNA + 2 pro2_tRNA + proM_tRNA + rib_70_elo2_b3308_1_cplx + 2 ser1_tRNA + 4 ser2_tRNA + serV_tRNA + 4 thr1_tRNA + 5 thr2_tRNA + trpT_tRNA + 6 tyr1_tRNA + 3 val1_tRNA + 5 val2_tRNA + 4 val3_tRNA. tl_elo_b3308_1_rib2, no gene assigned.
- 890 EF-G.GTP + 75 EF-Tu.GTP.ala1-tRNA + 5 EF-Tu.GTP.ala2-tRNA + 70 EF-Tu.GTP.arg1-tRNA + 5 EF-Tu.GTP.argX-tRNA + 25 EF-Tu.GTP.asn1-tRNA + 65 EF-Tu.GTP.asp1-tRNA + 5 EF-Tu.GTP.cysT-tRNA + 10 EF-Tu.GTP.gln1-tRNA + 10 EF-Tu.GTP.gln2-tRNA + 55 EF-Tu.GTP.glu1-tRNA + 65 EF-Tu.GTP.gly1-tRNA + 5 EF-Tu.GTP.hisR-tRNA + 70 EF-Tu.GTP.ile1-tRNA + 55 EF-Tu.GTP.leu1-tRNA + 5 EF-Tu.GTP.leu2-tRNA + 5 EF-Tu.GTP.leuU-tRNA + 80 EF-Tu.GTP.lys1-tRNA + 25 EF-Tu.GTP.met1-tRNA + 50 EF-Tu.GTP.phe1-tRNA + 15 EF-Tu.GTP.pro1-tRNA + 10 EF-Tu.GTP.pro2-tRNA + 5 EF-Tu.GTP.proM-tRNA + 10 EF-Tu.GTP.ser1-tRNA + 20 EF-Tu.GTP.ser2-tRNA + 5 EF-Tu.GTP.serV-tRNA + 20 EF-Tu.GTP.thr1-tRNA + 25 EF-Tu.GTP.thr2-tRNA + 5 EF-Tu.GTP.trpT-tRNA + 30 EF-Tu.GTP.tyr1-tRNA + 15 EF-Tu.GTP.val1-tRNA + 25 EF-Tu.GTP.val2-tRNA + 20 EF-Tu.GTP.val3-tRNA + 4450 mg2 + rib_ini_b3308_5 -> rib_70_elo1_b3308_5_cplx. tl_elo_b3308_5_rib1, no gene assigned.
- 885 H2O + rib_70_elo1_b3308_5_cplx -> 885 EF-G.GDP + 885 EF-Tu.GDP + 75 ala1_tRNA + 5 ala2_tRNA + 70 arg1_tRNA + 5 argX_tRNA + 25 asn1_tRNA + 65 asp1_tRNA + 5 cysT_tRNA + 5 fmet_tRNA + 10 gln1_tRNA + 10 gln2_tRNA + 55 glu1_tRNA + 65 gly1_tRNA + 1770 H+ + 5 hisR_tRNA + 70 ile1_tRNA + 55 leu1_tRNA + 5 leu2_tRNA + 5 leuU_tRNA + 75 lys1_tRNA + 25 met1_tRNA + 4450 mg2 + 50 phe1_tRNA + 1770 Phosphate + 15 pro1_tRNA + 10 pro2_tRNA + 5 proM_tRNA + rib_70_elo2_b3308_5_cplx + 10 ser1_tRNA + 20 ser2_tRNA + 5 serV_tRNA + 20 thr1_tRNA + 25 thr2_tRNA + 5 trpT_tRNA + 30 tyr1_tRNA + 15 val1_tRNA + 25 val2_tRNA + 20 val3_tRNA. tl_elo_b3308_5_rib2, no gene assigned.
- 103 EF-G.GTP + 7 EF-Tu.GTP.ala1-tRNA + 2 EF-Tu.GTP.ala2-tRNA + 5 EF-Tu.GTP.arg1-tRNA + EF-Tu.GTP.argU-tRNA + 6 EF-Tu.GTP.asn1-tRNA + 5 EF-Tu.GTP.asp1-tRNA + 2 EF-Tu.GTP.gln1-tRNA + EF-Tu.GTP.gln2-tRNA + 6 EF-Tu.GTP.glu1-tRNA + 10 EF-Tu.GTP.gly1-tRNA + EF-Tu.GTP.hisR-tRNA + 8 EF-Tu.GTP.ile1-tRNA + 3 EF-Tu.GTP.leu1-tRNA + EF-Tu.GTP.leuZ-tRNA + 16 EF-Tu.GTP.lys1-tRNA + 5 EF-Tu.GTP.phe1-tRNA + 3 EF-Tu.GTP.pro1-tRNA + 2 EF-Tu.GTP.ser1-tRNA + 2 EF-Tu.GTP.ser2-tRNA + EF-Tu.GTP.serV-tRNA + 2 EF-Tu.GTP.thr1-tRNA + EF-Tu.GTP.thr2-tRNA + 3 EF-Tu.GTP.val1-tRNA + 3 EF-Tu.GTP.val2-tRNA + 7 EF-Tu.GTP.val3-tRNA + 515 mg2 + rib_ini_b3309_1 -> rib_70_elo1_b3309_1_cplx. tl_elo_b3309_1_rib1, no gene assigned.
- 102 H2O + rib_70_elo1_b3309_1_cplx -> 102 EF-G.GDP + 102 EF-Tu.GDP + 7 ala1_tRNA + 2 ala2_tRNA + 5 arg1_tRNA + argU_tRNA + 6 asn1_tRNA + 5 asp1_tRNA + fmet_tRNA + 2 gln1_tRNA + gln2_tRNA + 6 glu1_tRNA + 10 gly1_tRNA + 204 H+ + hisR_tRNA + 8 ile1_tRNA + 3 leu1_tRNA + leuZ_tRNA + 15 lys1_tRNA + 515 mg2 + 5 phe1_tRNA + 204 Phosphate + 3 pro1_tRNA + rib_70_elo2_b3309_1_cplx + 2 ser1_tRNA + 2 ser2_tRNA + serV_tRNA + 2 thr1_tRNA + thr2_tRNA + 3 val1_tRNA + 3 val2_tRNA + 7 val3_tRNA. tl_elo_b3309_1_rib2, no gene assigned.
- 309 EF-G.GTP + 21 EF-Tu.GTP.ala1-tRNA + 6 EF-Tu.GTP.ala2-tRNA + 15 EF-Tu.GTP.arg1-tRNA + 3 EF-Tu.GTP.argU-tRNA + 18 EF-Tu.GTP.asn1-tRNA + 15 EF-Tu.GTP.asp1-tRNA + 6 EF-Tu.GTP.gln1-tRNA + 3 EF-Tu.GTP.gln2-tRNA + 18 EF-Tu.GTP.glu1-tRNA + 30 EF-Tu.GTP.gly1-tRNA + 3 EF-Tu.GTP.hisR-tRNA + 24 EF-Tu.GTP.ile1-tRNA + 9 EF-Tu.GTP.leu1-tRNA + 3 EF-Tu.GTP.leuZ-tRNA + 48 EF-Tu.GTP.lys1-tRNA + 15 EF-Tu.GTP.phe1-tRNA + 9 EF-Tu.GTP.pro1-tRNA + 6 EF-Tu.GTP.ser1-tRNA + 6 EF-Tu.GTP.ser2-tRNA + 3 EF-Tu.GTP.serV-tRNA + 6 EF-Tu.GTP.thr1-tRNA + 3 EF-Tu.GTP.thr2-tRNA + 9 EF-Tu.GTP.val1-tRNA + 9 EF-Tu.GTP.val2-tRNA + 21 EF-Tu.GTP.val3-tRNA + 1545 mg2 + rib_ini_b3309_3 -> rib_70_elo1_b3309_3_cplx. tl_elo_b3309_3_rib1, no gene assigned.
- 306 H2O + rib_70_elo1_b3309_3_cplx -> 306 EF-G.GDP + 306 EF-Tu.GDP + 21 ala1_tRNA + 6 ala2_tRNA + 15 arg1_tRNA + 3 argU_tRNA + 18 asn1_tRNA + 15 asp1_tRNA + 3 fmet_tRNA + 6 gln1_tRNA + 3 gln2_tRNA + 18 glu1_tRNA + 30 gly1_tRNA + 612 H+ + 3 hisR_tRNA + 24 ile1_tRNA + 9 leu1_tRNA + 3 leuZ_tRNA + 45 lys1_tRNA + 1545 mg2 + 15 phe1_tRNA + 612 Phosphate + 9 pro1_tRNA + rib_70_elo2_b3309_3_cplx + 6 ser1_tRNA + 6 ser2_tRNA + 3 serV_tRNA + 6 thr1_tRNA + 3 thr2_tRNA + 9 val1_tRNA + 9 val2_tRNA + 21 val3_tRNA. tl_elo_b3309_3_rib2, no gene assigned.
- 618 EF-G.GTP + 42 EF-Tu.GTP.ala1-tRNA + 12 EF-Tu.GTP.ala2-tRNA + 30 EF-Tu.GTP.arg1-tRNA + 6 EF-Tu.GTP.argU-tRNA + 36 EF-Tu.GTP.asn1-tRNA + 30 EF-Tu.GTP.asp1-tRNA + 12 EF-Tu.GTP.gln1-tRNA + 6 EF-Tu.GTP.gln2-tRNA + 36 EF-Tu.GTP.glu1-tRNA + 60 EF-Tu.GTP.gly1-tRNA + 6 EF-Tu.GTP.hisR-tRNA + 48 EF-Tu.GTP.ile1-tRNA + 18 EF-Tu.GTP.leu1-tRNA + 6 EF-Tu.GTP.leuZ-tRNA + 96 EF-Tu.GTP.lys1-tRNA + 30 EF-Tu.GTP.phe1-tRNA + 18 EF-Tu.GTP.pro1-tRNA + 12 EF-Tu.GTP.ser1-tRNA + 12 EF-Tu.GTP.ser2-tRNA + 6 EF-Tu.GTP.serV-tRNA + 12 EF-Tu.GTP.thr1-tRNA + 6 EF-Tu.GTP.thr2-tRNA + 18 EF-Tu.GTP.val1-tRNA + 18 EF-Tu.GTP.val2-tRNA + 42 EF-Tu.GTP.val3-tRNA + 3090 mg2 + rib_ini_b3309_6 -> rib_70_elo1_b3309_6_cplx. tl_elo_b3309_6_rib1, no gene assigned.
- 612 H2O + rib_70_elo1_b3309_6_cplx -> 612 EF-G.GDP + 612 EF-Tu.GDP + 42 ala1_tRNA + 12 ala2_tRNA + 30 arg1_tRNA + 6 argU_tRNA + 36 asn1_tRNA + 30 asp1_tRNA + 6 fmet_tRNA + 12 gln1_tRNA + 6 gln2_tRNA + 36 glu1_tRNA + 60 gly1_tRNA + 1224 H+ + 6 hisR_tRNA + 48 ile1_tRNA + 18 leu1_tRNA + 6 leuZ_tRNA + 90 lys1_tRNA + 3090 mg2 + 30 phe1_tRNA + 1224 Phosphate + 18 pro1_tRNA + rib_70_elo2_b3309_6_cplx + 12 ser1_tRNA + 12 ser2_tRNA + 6 serV_tRNA + 12 thr1_tRNA + 6 thr2_tRNA + 18 val1_tRNA + 18 val2_tRNA + 42 val3_tRNA. tl_elo_b3309_6_rib2, no gene assigned.
- 122 EF-G.GTP + 6 EF-Tu.GTP.ala1-tRNA + EF-Tu.GTP.ala2-tRNA + 12 EF-Tu.GTP.arg1-tRNA + 6 EF-Tu.GTP.asn1-tRNA + 5 EF-Tu.GTP.asp1-tRNA + 2 EF-Tu.GTP.cysT-tRNA + 2 EF-Tu.GTP.gln1-tRNA + EF-Tu.GTP.gln2-tRNA + 6 EF-Tu.GTP.glu1-tRNA + 11 EF-Tu.GTP.gly1-tRNA + EF-Tu.GTP.glyU-tRNA + EF-Tu.GTP.hisR-tRNA + 12 EF-Tu.GTP.ile1-tRNA + 5 EF-Tu.GTP.leu1-tRNA + 3 EF-Tu.GTP.leuU-tRNA + 11 EF-Tu.GTP.lys1-tRNA + 3 EF-Tu.GTP.met1-tRNA + 3 EF-Tu.GTP.phe1-tRNA + 3 EF-Tu.GTP.pro1-tRNA + EF-Tu.GTP.pro2-tRNA + EF-Tu.GTP.proM-tRNA + EF-Tu.GTP.ser1-tRNA + 2 EF-Tu.GTP.ser2-tRNA + EF-Tu.GTP.ser3-tRNA + 2 EF-Tu.GTP.serV-tRNA + 2 EF-Tu.GTP.thr1-tRNA + 2 EF-Tu.GTP.thr2-tRNA + EF-Tu.GTP.thr3-tRNA + EF-Tu.GTP.tyr1-tRNA + 8 EF-Tu.GTP.val1-tRNA + 3 EF-Tu.GTP.val2-tRNA + 3 EF-Tu.GTP.val3-tRNA + 610 mg2 + rib_ini_b3310_1 -> rib_70_elo1_b3310_1_cplx. tl_elo_b3310_1_rib1, no gene assigned.
- 121 H2O + rib_70_elo1_b3310_1_cplx -> 121 EF-G.GDP + 121 EF-Tu.GDP + 6 ala1_tRNA + ala2_tRNA + 12 arg1_tRNA + 6 asn1_tRNA + 5 asp1_tRNA + 2 cysT_tRNA + fmet_tRNA + 2 gln1_tRNA + gln2_tRNA + 6 glu1_tRNA + 11 gly1_tRNA + glyU_tRNA + 242 H+ + hisR_tRNA + 12 ile1_tRNA + 5 leu1_tRNA + 2 leuU_tRNA + 11 lys1_tRNA + 3 met1_tRNA + 610 mg2 + 3 phe1_tRNA + 242 Phosphate + 3 pro1_tRNA + pro2_tRNA + proM_tRNA + rib_70_elo2_b3310_1_cplx + ser1_tRNA + 2 ser2_tRNA + ser3_tRNA + 2 serV_tRNA + 2 thr1_tRNA + 2 thr2_tRNA + thr3_tRNA + tyr1_tRNA + 8 val1_tRNA + 3 val2_tRNA + 3 val3_tRNA. tl_elo_b3310_1_rib2, no gene assigned.